Dyadobacter_sp_SG02 (AuReMe/HoloInteract): heme b biosynthesis V (aerobic)
Organism: Dyadobacter sp. SG02
3 reactions and 3 genes.

1. ferrochelatase (PROTOHEMEFERROCHELAT-RXN)
   protoheme + 2 H+ <-> protoporphyrin IX + Fe2+  (cytosol)
   Genes: BMW93_RS19665

2. uroporphyrinogen decarboxylase (UROGENDECARBOX-RXN)
   uroporphyrinogen-III + 4 H+ -> coproporphyrinogen III + 4 CO2  (cytosol)
   Genes: BMW93_RS23125

3. oxygen-dependent coproporphyrinogen oxidase (RXN0-1461)
   coproporphyrinogen III + dioxygen + 2 H+ -> protoporphyrinogen IX + 2 CO2 + 2 H2O  (cytosol)
   Genes: BMW93_RS17145

Genes: BMW93_RS19665, BMW93_RS17145, BMW93_RS23125